Pathway: Metabolic pathways - Bordetella pertussis B1917 (part 1 of 7)
KEGG pathway bpet01100
Organism: Bordetella pertussis B1917 (Prokaryotes > Bacteria > Betaproteobacteria > Bordetella)
The steps and any description are KEGG's general ones. This genome's genes are matched to them by orthology.
Class: Pathway map

[Fatty acid biosynthesis, elongation (module M00083, complete in this genome)]
Step 1: Acetyl-[acyl-carrier protein] + Malonyl-[acyl-carrier protein] <=> Acetoacetyl-[acp]. Acetyl-[acyl-carrier protein] + Malonyl-[acyl-carrier protein] <=> Acetoacetyl-[acp] + CO2 + Acyl-carrier protein (R04355, EC 2.3.1.179). Catalysed by 3-oxoacyl-[acyl-carrier-protein] synthase II: fabF (B1917_2351).
Step 2: Acetoacetyl-[acp] <=> (3R)-3-Hydroxybutanoyl-[acyl-carrier protein]. (3R)-3-Hydroxybutanoyl-[acyl-carrier protein] + NADP+ <=> Acetoacetyl-[acp] + NADPH + H+ (R04533, EC 1.1.1.100). Catalysed by 3-oxoacyl-[acyl-carrier protein] reductase: B1917_0215, B1917_0824, B1917_0958, B1917_1011, fabG (B1917_1302), B1917_1590, B1917_1593, fabG (B1917_1594), fabG (B1917_2048), fabG (B1917_2353), B1917_2633, B1917_2715, fabG (B1917_2719), B1917_2979, fabG (B1917_3025), fabG (B1917_3051), fabG (B1917_3599).
Step 3: (3R)-3-Hydroxybutanoyl-[acyl-carrier protein] <=> But-2-enoyl-[acyl-carrier protein]. (3R)-3-Hydroxybutanoyl-[acyl-carrier protein] <=> But-2-enoyl-[acyl-carrier protein] + H2O (R04428, EC 4.2.1.59). Catalysed by 3-hydroxyacyl-[acyl-carrier-protein] dehydratase: fabZ (B1917_2428).
Step 4: But-2-enoyl-[acyl-carrier protein] <=> Butyryl-[acp]. Butyryl-[acp] + NAD+ <=> But-2-enoyl-[acyl-carrier protein] + NADH + H+ (R04429, EC 1.3.1.9). Catalysed by enoyl-[acyl-carrier protein] reductase I: fabI (B1917_0608), fabI (B1917_2845). Alternatively: Butyryl-[acp] + NADP+ <=> But-2-enoyl-[acyl-carrier protein] + NADPH + H+ (R04430, EC 1.3.1.10). Catalysed by enoyl-[acyl-carrier protein] reductase I: fabI.
Step 5: Butyryl-[acp] + Malonyl-[acyl-carrier protein] <=> 3-Oxohexanoyl-[acp]. Butyryl-[acp] + Malonyl-[acyl-carrier protein] <=> 3-Oxohexanoyl-[acp] + CO2 + Acyl-carrier protein (R04952, EC 2.3.1.179). Catalysed by 3-oxoacyl-[acyl-carrier-protein] synthase II: fabF.
Step 6: 3-Oxohexanoyl-[acp] <=> (3R)-3-Hydroxyhexanoyl-[acyl-carrier protein]. (3R)-3-Hydroxyhexanoyl-[acyl-carrier protein] + NADP+ <=> 3-Oxohexanoyl-[acp] + NADPH + H+ (R04953, EC 1.1.1.100). Catalysed by 3-oxoacyl-[acyl-carrier protein] reductase: B1917_0215, B1917_0824, B1917_0958, B1917_1011, fabG, B1917_1590, B1917_1593, B1917_2633, B1917_2715, B1917_2979.
Step 7: (3R)-3-Hydroxyhexanoyl-[acyl-carrier protein] <=> trans-Hex-2-enoyl-[acp]. (3R)-3-Hydroxyhexanoyl-[acyl-carrier protein] <=> trans-Hex-2-enoyl-[acp] + H2O (R04954, EC 4.2.1.59). Catalysed by 3-hydroxyacyl-[acyl-carrier-protein] dehydratase: fabZ.
Step 8: trans-Hex-2-enoyl-[acp] <=> Hexanoyl-[acp]. Hexanoyl-[acp] + NAD+ <=> trans-Hex-2-enoyl-[acp] + NADH + H+ (R04955, EC 1.3.1.9). Catalysed by enoyl-[acyl-carrier protein] reductase I: fabI. Alternatively: Hexanoyl-[acp] + NADP+ <=> trans-Hex-2-enoyl-[acp] + NADPH + H+ (R04956, EC 1.3.1.10). Catalysed by enoyl-[acyl-carrier protein] reductase I: fabI.
Step 9: Hexanoyl-[acp] + Malonyl-[acyl-carrier protein] <=> 3-Oxooctanoyl-[acp]. Hexanoyl-[acp] + Malonyl-[acyl-carrier protein] <=> 3-Oxooctanoyl-[acp] + CO2 + Acyl-carrier protein (R04957, EC 2.3.1.179). Catalysed by 3-oxoacyl-[acyl-carrier-protein] synthase II: fabF.
Step 10: 3-Oxooctanoyl-[acp] <=> (3R)-3-Hydroxyoctanoyl-[acyl-carrier protein]. (3R)-3-Hydroxyoctanoyl-[acyl-carrier protein] + NADP+ <=> 3-Oxooctanoyl-[acp] + NADPH + H+ (R04536, EC 1.1.1.100). Catalysed by 3-oxoacyl-[acyl-carrier protein] reductase: B1917_0215, B1917_0824, B1917_0958, B1917_1011, fabG, B1917_1590, B1917_1593, B1917_2633, B1917_2715, B1917_2979.
Step 11: (3R)-3-Hydroxyoctanoyl-[acyl-carrier protein] <=> trans-Oct-2-enoyl-[acp]. (3R)-3-Hydroxyoctanoyl-[acyl-carrier protein] <=> trans-Oct-2-enoyl-[acp] + H2O (R04537, EC 4.2.1.59). Catalysed by 3-hydroxyacyl-[acyl-carrier-protein] dehydratase: fabZ.
Step 12: trans-Oct-2-enoyl-[acp] <=> Octanoyl-[acp]. Octanoyl-[acp] + NAD+ <=> trans-Oct-2-enoyl-[acp] + NADH + H+ (R04958, EC 1.3.1.9). Catalysed by enoyl-[acyl-carrier protein] reductase I: fabI. Alternatively: Octanoyl-[acp] + NADP+ <=> trans-Oct-2-enoyl-[acp] + NADPH + H+ (R04959, EC 1.3.1.10). Catalysed by enoyl-[acyl-carrier protein] reductase I: fabI.
Step 13: Octanoyl-[acp] + Malonyl-[acyl-carrier protein] <=> 3-Oxodecanoyl-[acp]. Octanoyl-[acp] + Malonyl-[acyl-carrier protein] <=> 3-Oxodecanoyl-[acp] + CO2 + Acyl-carrier protein (R04960, EC 2.3.1.179). Catalysed by 3-oxoacyl-[acyl-carrier-protein] synthase II: fabF.
Step 14: 3-Oxodecanoyl-[acp] <=> (3R)-3-Hydroxydecanoyl-[acyl-carrier protein]. (3R)-3-Hydroxydecanoyl-[acyl-carrier protein] + NADP+ <=> 3-Oxodecanoyl-[acp] + NADPH (R04534, EC 1.1.1.100). Catalysed by 3-oxoacyl-[acyl-carrier protein] reductase: B1917_0215, B1917_0824, B1917_0958, B1917_1011, fabG, B1917_1590, B1917_1593, B1917_2633, B1917_2715, B1917_2979.
Step 15: (3R)-3-Hydroxydecanoyl-[acyl-carrier protein] <=> trans-Dec-2-enoyl-[acp]. (3R)-3-Hydroxydecanoyl-[acyl-carrier protein] <=> trans-Dec-2-enoyl-[acp] + H2O (R04535, EC 4.2.1.59). Catalysed by 3-hydroxyacyl-[acyl-carrier-protein] dehydratase: fabZ.
Step 16: trans-Dec-2-enoyl-[acp] <=> Decanoyl-[acp]. Decanoyl-[acp] + NAD+ <=> trans-Dec-2-enoyl-[acp] + NADH + H+ (R04961, EC 1.3.1.9). Catalysed by enoyl-[acyl-carrier protein] reductase I: fabI. Alternatively: Decanoyl-[acp] + NADP+ <=> trans-Dec-2-enoyl-[acp] + NADPH + H+ (R04962, EC 1.3.1.10). Catalysed by enoyl-[acyl-carrier protein] reductase I: fabI.
Step 17: Decanoyl-[acp] + Malonyl-[acyl-carrier protein] <=> 3-Oxododecanoyl-[acp]. Decanoyl-[acp] + Malonyl-[acyl-carrier protein] <=> 3-Oxododecanoyl-[acp] + CO2 + Acyl-carrier protein (R04963, EC 2.3.1.179). Catalysed by 3-oxoacyl-[acyl-carrier-protein] synthase II: fabF.
Step 18: 3-Oxododecanoyl-[acp] <=> (3R)-3-Hydroxydodecanoyl-[acyl-carrier protein]. (3R)-3-Hydroxydodecanoyl-[acyl-carrier protein] + NADP+ <=> 3-Oxododecanoyl-[acp] + NADPH + H+ (R04964, EC 1.1.1.100). Catalysed by 3-oxoacyl-[acyl-carrier protein] reductase: B1917_0215, B1917_0824, B1917_0958, B1917_1011, fabG, B1917_1590, B1917_1593, B1917_2633, B1917_2715, B1917_2979.
Step 19: (3R)-3-Hydroxydodecanoyl-[acyl-carrier protein] <=> trans-Dodec-2-enoyl-[acp]. (3R)-3-Hydroxydodecanoyl-[acyl-carrier protein] <=> trans-Dodec-2-enoyl-[acp] + H2O (R04965, EC 4.2.1.59). Catalysed by 3-hydroxyacyl-[acyl-carrier-protein] dehydratase: fabZ.
Step 20: trans-Dodec-2-enoyl-[acp] <=> Dodecanoyl-[acyl-carrier protein]. Dodecanoyl-[acyl-carrier protein] + NAD+ <=> trans-Dodec-2-enoyl-[acp] + NADH + H+ (R04724, EC 1.3.1.9). Catalysed by enoyl-[acyl-carrier protein] reductase I: fabI. Alternatively: Dodecanoyl-[acyl-carrier protein] + NADP+ <=> trans-Dodec-2-enoyl-[acp] + NADPH + H+ (R04725, EC 1.3.1.10). Catalysed by enoyl-[acyl-carrier protein] reductase I: fabI.
Step 21: Dodecanoyl-[acyl-carrier protein] + Malonyl-[acyl-carrier protein] <=> 3-Oxotetradecanoyl-[acp]. Dodecanoyl-[acyl-carrier protein] + Malonyl-[acyl-carrier protein] <=> 3-Oxotetradecanoyl-[acp] + CO2 + Acyl-carrier protein (R04726, EC 2.3.1.179). Catalysed by 3-oxoacyl-[acyl-carrier-protein] synthase II: fabF.
Step 22: 3-Oxotetradecanoyl-[acp] <=> (3R)-3-Hydroxytetradecanoyl-[acyl-carrier protein]. (3R)-3-Hydroxytetradecanoyl-[acyl-carrier protein] + NADP+ <=> 3-Oxotetradecanoyl-[acp] + NADPH + H+ (R04566, EC 1.1.1.100). Catalysed by 3-oxoacyl-[acyl-carrier protein] reductase: B1917_0215, B1917_0824, B1917_0958, B1917_1011, fabG, B1917_1590, B1917_1593, B1917_2633, B1917_2715, B1917_2979.
Step 23: (3R)-3-Hydroxytetradecanoyl-[acyl-carrier protein] <=> trans-Tetradec-2-enoyl-[acp]. (3R)-3-Hydroxytetradecanoyl-[acyl-carrier protein] <=> trans-Tetradec-2-enoyl-[acp] + H2O (R04568, EC 4.2.1.59). Catalysed by 3-hydroxyacyl-[acyl-carrier-protein] dehydratase: fabZ.
Step 24: trans-Tetradec-2-enoyl-[acp] <=> Tetradecanoyl-[acp]. Tetradecanoyl-[acp] + NAD+ <=> trans-Tetradec-2-enoyl-[acp] + NADH + H+ (R04966, EC 1.3.1.9). Catalysed by enoyl-[acyl-carrier protein] reductase I: fabI. Alternatively: Tetradecanoyl-[acp] + NADP+ <=> trans-Tetradec-2-enoyl-[acp] + NADPH + H+ (R04967, EC 1.3.1.10). Catalysed by enoyl-[acyl-carrier protein] reductase I: fabI.
Step 25: Tetradecanoyl-[acp] + Malonyl-[acyl-carrier protein] <=> 3-Oxohexadecanoyl-[acp]. Tetradecanoyl-[acp] + Malonyl-[acyl-carrier protein] <=> 3-Oxohexadecanoyl-[acp] + CO2 + Acyl-carrier protein (R04968, EC 2.3.1.179). Catalysed by 3-oxoacyl-[acyl-carrier-protein] synthase II: fabF.
Step 26: 3-Oxohexadecanoyl-[acp] <=> (3R)-3-Hydroxypalmitoyl-[acyl-carrier protein]. (3R)-3-Hydroxypalmitoyl-[acyl-carrier protein] + NADP+ <=> 3-Oxohexadecanoyl-[acp] + NADPH + H+ (R04543, EC 1.1.1.100). Catalysed by 3-oxoacyl-[acyl-carrier protein] reductase: B1917_0215, B1917_0824, B1917_0958, B1917_1011, fabG, B1917_1590, B1917_1593, B1917_2633, B1917_2715, B1917_2979.
Step 27: (3R)-3-Hydroxypalmitoyl-[acyl-carrier protein] <=> trans-Hexadec-2-enoyl-[acp]. (3R)-3-Hydroxypalmitoyl-[acyl-carrier protein] <=> trans-Hexadec-2-enoyl-[acp] + H2O (R04544, EC 4.2.1.59). Catalysed by 3-hydroxyacyl-[acyl-carrier-protein] dehydratase: fabZ.
Step 28: trans-Hexadec-2-enoyl-[acp] <=> Hexadecanoyl-[acp]. Hexadecanoyl-[acp] + NAD+ <=> trans-Hexadec-2-enoyl-[acp] + NADH + H+ (R04969, EC 1.3.1.9). Catalysed by enoyl-[acyl-carrier protein] reductase I: fabI. Alternatively: Hexadecanoyl-[acp] + NADP+ <=> trans-Hexadec-2-enoyl-[acp] + NADPH + H+ (R04970, EC 1.3.1.10). Catalysed by enoyl-[acyl-carrier protein] reductase I: fabI.

[beta-Oxidation (module M00087, complete in this genome)]
Step 1: Palmitoyl-CoA <=> trans-Hexadec-2-enoyl-CoA. Palmitoyl-CoA + FAD <=> trans-Hexadec-2-enoyl-CoA + FADH2 (R01279, EC 1.3.8.7). Catalysed by acyl-CoA dehydrogenase: B1917_0312, B1917_3398, B1917_3431.
Step 2: trans-Hexadec-2-enoyl-CoA <=> (S)-3-Hydroxyhexadecanoyl-CoA. (S)-3-Hydroxyhexadecanoyl-CoA <=> trans-Hexadec-2-enoyl-CoA + H2O (R04738, EC 4.2.1.17). Catalysed by enoyl-CoA hydratase: B1917_0546.
Step 3: (S)-3-Hydroxyhexadecanoyl-CoA <=> 3-Oxopalmitoyl-CoA. (S)-3-Hydroxyhexadecanoyl-CoA + NAD+ <=> 3-Oxopalmitoyl-CoA + NADH + H+ (R04737, EC 1.1.1.35). Catalysed by 3-hydroxyacyl-CoA dehydrogenase: B1917_0453.
Step 4: 3-Oxopalmitoyl-CoA <=> Tetradecanoyl-CoA + Acetyl-CoA. Tetradecanoyl-CoA + Acetyl-CoA <=> CoA + 3-Oxopalmitoyl-CoA (R03991, EC 2.3.1.16). Catalysed by acetyl-CoA acyltransferase: B1917_0452.
Step 5: Tetradecanoyl-CoA <=> trans-Tetradec-2-enoyl-CoA. Tetradecanoyl-CoA + FAD <=> trans-Tetradec-2-enoyl-CoA + FADH2 (R03990, EC 1.3.8.7). Catalysed by acyl-CoA dehydrogenase: B1917_0312, B1917_3398, B1917_3431.
Step 6: trans-Tetradec-2-enoyl-CoA <=> (S)-3-Hydroxytetradecanoyl-CoA. (S)-3-Hydroxytetradecanoyl-CoA <=> trans-Tetradec-2-enoyl-CoA + H2O (R04740, EC 4.2.1.17). Catalysed by enoyl-CoA hydratase: B1917_0546.
Step 7: (S)-3-Hydroxytetradecanoyl-CoA <=> 3-Oxotetradecanoyl-CoA. (S)-3-Hydroxytetradecanoyl-CoA + NAD+ <=> 3-Oxotetradecanoyl-CoA + NADH (R04739, EC 1.1.1.35). Catalysed by 3-hydroxyacyl-CoA dehydrogenase: B1917_0453.
Step 8: 3-Oxotetradecanoyl-CoA <=> Lauroyl-CoA + Acetyl-CoA. Lauroyl-CoA + Acetyl-CoA <=> CoA + 3-Oxotetradecanoyl-CoA (R03858, EC 2.3.1.16). Catalysed by acetyl-CoA acyltransferase: B1917_0452.
Step 9: Lauroyl-CoA <=> 2-trans-Dodecenoyl-CoA. Lauroyl-CoA + FAD <=> 2-trans-Dodecenoyl-CoA + FADH2 (R03857, EC 1.3.8.7). Catalysed by acyl-CoA dehydrogenase: B1917_0312, B1917_3398, B1917_3431.
Step 10: 2-trans-Dodecenoyl-CoA <=> (S)-3-Hydroxydodecanoyl-CoA. (S)-3-Hydroxydodecanoyl-CoA <=> 2-trans-Dodecenoyl-CoA + H2O (R04170, EC 4.2.1.17). Catalysed by enoyl-CoA hydratase: B1917_0546.
Step 11: (S)-3-Hydroxydodecanoyl-CoA <=> 3-Oxododecanoyl-CoA. (S)-3-Hydroxydodecanoyl-CoA + NAD+ <=> 3-Oxododecanoyl-CoA + NADH + H+ (R04741, EC 1.1.1.35). Catalysed by 3-hydroxyacyl-CoA dehydrogenase: B1917_0453.
Step 12: 3-Oxododecanoyl-CoA <=> Decanoyl-CoA + Acetyl-CoA. Decanoyl-CoA + Acetyl-CoA <=> CoA + 3-Oxododecanoyl-CoA (R04742, EC 2.3.1.16). Catalysed by acetyl-CoA acyltransferase: B1917_0452.
Step 13: Decanoyl-CoA <=> trans-Dec-2-enoyl-CoA. Decanoyl-CoA + FAD <=> trans-Dec-2-enoyl-CoA + FADH2 (R04754, EC 1.3.8.7). Catalysed by acyl-CoA dehydrogenase: B1917_0312, B1917_3398, B1917_3431.
Step 14: trans-Dec-2-enoyl-CoA <=> (S)-Hydroxydecanoyl-CoA. (S)-Hydroxydecanoyl-CoA <=> trans-Dec-2-enoyl-CoA + H2O (R04744, EC 4.2.1.17). Catalysed by enoyl-CoA hydratase: B1917_0546.
Step 15: (S)-Hydroxydecanoyl-CoA <=> 3-Oxodecanoyl-CoA. (S)-Hydroxydecanoyl-CoA + NAD+ <=> 3-Oxodecanoyl-CoA + NADH + H+ (R04743, EC 1.1.1.35). Catalysed by 3-hydroxyacyl-CoA dehydrogenase: B1917_0453.
Step 16: 3-Oxodecanoyl-CoA <=> Octanoyl-CoA + Acetyl-CoA. Octanoyl-CoA + Acetyl-CoA <=> CoA + 3-Oxodecanoyl-CoA (R03778, EC 2.3.1.16). Catalysed by acetyl-CoA acyltransferase: B1917_0452.
Step 17: Octanoyl-CoA <=> trans-Oct-2-enoyl-CoA. Octanoyl-CoA + FAD <=> trans-Oct-2-enoyl-CoA + FADH2 (R03777, EC 1.3.8.7). Catalysed by acyl-CoA dehydrogenase: B1917_0312, B1917_3398, B1917_3431.
Step 18: trans-Oct-2-enoyl-CoA <=> (S)-3-Hydroxyoctanoyl-CoA. (S)-3-Hydroxyoctanoyl-CoA <=> trans-Oct-2-enoyl-CoA + H2O (R04746, EC 4.2.1.17). Catalysed by enoyl-CoA hydratase: B1917_0546.
Step 19: (S)-3-Hydroxyoctanoyl-CoA <=> 3-Oxooctanoyl-CoA. (S)-3-Hydroxyoctanoyl-CoA + NAD+ <=> 3-Oxooctanoyl-CoA + NADH + H+ (R04745, EC 1.1.1.35). Catalysed by 3-hydroxyacyl-CoA dehydrogenase: B1917_0453.
Step 20: 3-Oxooctanoyl-CoA <=> Hexanoyl-CoA + Acetyl-CoA. Hexanoyl-CoA + Acetyl-CoA <=> CoA + 3-Oxooctanoyl-CoA (R04747, EC 2.3.1.16). Catalysed by acetyl-CoA acyltransferase: B1917_0452.
Step 21: Hexanoyl-CoA <=> trans-Hex-2-enoyl-CoA. Hexanoyl-CoA + FAD <=> trans-Hex-2-enoyl-CoA + FADH2 (R04751, EC 1.3.8.7). Catalysed by acyl-CoA dehydrogenase: B1917_0312, B1917_3398, B1917_3431.
Step 22: trans-Hex-2-enoyl-CoA <=> (S)-Hydroxyhexanoyl-CoA. (S)-Hydroxyhexanoyl-CoA <=> trans-Hex-2-enoyl-CoA + H2O (R04749, EC 4.2.1.17). Catalysed by enoyl-CoA hydratase: B1917_0546.
Step 23: (S)-Hydroxyhexanoyl-CoA <=> 3-Oxohexanoyl-CoA. (S)-Hydroxyhexanoyl-CoA + NAD+ <=> 3-Oxohexanoyl-CoA + NADH + H+ (R04748, EC 1.1.1.35). Catalysed by 3-hydroxyacyl-CoA dehydrogenase: B1917_0453.
Step 24: 3-Oxohexanoyl-CoA <=> Butanoyl-CoA + Acetyl-CoA. Acetyl-CoA + Butanoyl-CoA <=> CoA + 3-Oxohexanoyl-CoA (R01177, EC 2.3.1.16, 2.3.1.9). Catalysed by acetyl-CoA C-acetyltransferase: B1917_0334, B1917_0452, B1917_1299, B1917_1838, B1917_1877, B1917_3397, B1917_3580.
Step 25: Butanoyl-CoA <=> Crotonoyl-CoA. Butanoyl-CoA + FAD <=> FADH2 + Crotonoyl-CoA (R01175, EC 1.3.8.7). Catalysed by acyl-CoA dehydrogenase: B1917_0312, B1917_3398, B1917_3431.
Step 26: Crotonoyl-CoA <=> (S)-3-Hydroxybutanoyl-CoA. (S)-3-Hydroxybutanoyl-CoA <=> Crotonoyl-CoA + H2O (R03026, EC 4.2.1.150, 4.2.1.17). Catalysed by enoyl-CoA hydratase: B1917_0546; short-chain-enoyl-CoA hydratase: B1917_0446, B1917_1306, B1917_3429, B1917_3521, B1917_3718.
Step 27: (S)-3-Hydroxybutanoyl-CoA <=> Acetoacetyl-CoA. (S)-3-Hydroxybutanoyl-CoA + NAD+ <=> Acetoacetyl-CoA + NADH + H+ (R01975, EC 1.1.1.35). Catalysed by 3-hydroxyacyl-CoA dehydrogenase: B1917_0453.
Step 28: Acetoacetyl-CoA <=> Acetyl-CoA. 2 Acetyl-CoA <=> CoA + Acetoacetyl-CoA (R00238, EC 2.3.1.16, 2.3.1.9). Catalysed by acetyl-CoA C-acetyltransferase: B1917_0334, B1917_0452, B1917_1299, B1917_1838, B1917_1877, B1917_3397, B1917_3580.

[Citrate cycle (TCA cycle, Krebs cycle) (module M00009, complete in this genome)]
Step 1: Acetyl-CoA + Oxaloacetate <=> Citrate. Citrate + CoA <=> Acetyl-CoA + H2O + Oxaloacetate (R00351, EC 2.3.3.1, 2.3.3.5). Catalysed by citrate synthase: gltA (B1917_2270), B1917_2504; 2-methylcitrate synthase: prpC (B1917_2279).
Step 2: Citrate <=> Isocitrate. Citrate <=> cis-Aconitate + H2O (R01325, EC 4.2.1.3). Catalysed by aconitate hydratase: acnA (B1917_1788); aconitate hydratase 2 / 2-methylisocitrate dehydratase: acnB (B1917_1795). Then: Isocitrate <=> cis-Aconitate + H2O (R01900, EC 4.2.1.3). Catalysed by aconitate hydratase: acnA; aconitate hydratase 2 / 2-methylisocitrate dehydratase: acnB. Alternatively: Citrate <=> Isocitrate (R01324, EC 4.2.1.3). Catalysed by aconitate hydratase: acnA; aconitate hydratase 2 / 2-methylisocitrate dehydratase: acnB.
Step 3: Isocitrate <=> 2-Oxoglutarate. Isocitrate + NADP+ <=> Oxalosuccinate + NADPH + H+ (R01899, EC 1.1.1.42). Catalysed by isocitrate dehydrogenase: icd (B1917_1372). Then: Oxalosuccinate <=> 2-Oxoglutarate + CO2 (R00268, EC 1.1.1.42). Catalysed by isocitrate dehydrogenase: icd. Alternatively: Isocitrate + NADP+ <=> 2-Oxoglutarate + CO2 + NADPH + H+ (R00267, EC 1.1.1.42). Catalysed by isocitrate dehydrogenase: icd.
Step 4: 2-Oxoglutarate + Enzyme N6-(lipoyl)lysine => [Dihydrolipoyllysine-residue succinyltransferase] S-succinyldihydrolipoyllysine. 2-Oxoglutarate + Thiamin diphosphate <=> 3-Carboxy-1-hydroxypropyl-ThPP + CO2 (R00621, EC 1.2.4.2). Catalysed by 2-oxoglutarate dehydrogenase E1 component: sucA (B1917_2723). Then: 3-Carboxy-1-hydroxypropyl-ThPP + Enzyme N6-(lipoyl)lysine <=> [Dihydrolipoyllysine-residue succinyltransferase] S-succinyldihydrolipoyllysine + Thiamin diphosphate (R03316, EC 1.2.4.2). Catalysed by 2-oxoglutarate dehydrogenase E1 component: sucA. Alternatively: 2-Oxoglutarate + Enzyme N6-(lipoyl)lysine <=> [Dihydrolipoyllysine-residue succinyltransferase] S-succinyldihydrolipoyllysine + CO2 (R01700, EC 1.2.4.2). Catalysed by 2-oxoglutarate dehydrogenase E1 component: sucA.
Step 5: [Dihydrolipoyllysine-residue succinyltransferase] S-succinyldihydrolipoyllysine => Succinyl-CoA + Enzyme N6-(dihydrolipoyl)lysine. Succinyl-CoA + Enzyme N6-(dihydrolipoyl)lysine <=> CoA + [Dihydrolipoyllysine-residue succinyltransferase] S-succinyldihydrolipoyllysine (R02570, EC 2.3.1.61). Catalysed by 2-oxoglutarate dehydrogenase E2 component (dihydrolipoamide succinyltransferase): odhB (B1917_2722).
Step 6: Enzyme N6-(dihydrolipoyl)lysine <=> Enzyme N6-(lipoyl)lysine. Enzyme N6-(dihydrolipoyl)lysine + NAD+ <=> Enzyme N6-(lipoyl)lysine + NADH + H+ (R07618, EC 1.8.1.4). Catalysed by dihydrolipoyl dehydrogenase: B1917_2106, odhL (B1917_2721), lpdA (B1917_2852), lpdA (B1917_3438).
Step 7: Succinyl-CoA <=> Succinate. ATP + Succinate + CoA <=> ADP + Orthophosphate + Succinyl-CoA (R00405, EC 6.2.1.5). Catalysed by succinyl-CoA synthetase alpha subunit: sucD (B1917_1316); succinyl-CoA synthetase beta subunit: sucC (B1917_1315). Alternatively: Succinyl-CoA + Acetate <=> Acetyl-CoA + Succinate (R10343, EC 2.8.3.18). Catalysed by succinyl-CoA:acetate CoA-transferase: B1917_1806.
Step 8: Succinate <=> Fumarate. Quinone + Succinate <=> Hydroquinone + Fumarate (R02164, EC 1.3.5.1). Catalysed by succinate dehydrogenase flavoprotein subunit: sdhA (B1917_2273); succinate dehydrogenase iron-sulfur subunit: sdhB (B1917_2272); succinate dehydrogenase cytochrome b subunit: sdhC (B1917_2275); succinate dehydrogenase membrane anchor subunit: sdhD (B1917_2274).
Step 9: Fumarate <=> (S)-Malate. (S)-Malate <=> Fumarate + H2O (R01082, EC 4.2.1.2). Catalysed by fumarate hydratase, class II: fumC (B1917_0252).
Step 10: (S)-Malate <=> Oxaloacetate. (S)-Malate + NAD+ <=> Oxaloacetate + NADH + H+ (R00342, EC 1.1.1.37). Catalysed by malate dehydrogenase: mdH (B1917_2277).

[Valine/isoleucine biosynthesis, pyruvate => valine / 2-oxobutanoate => isoleucine (module M00019, complete in this genome)]
Step 1: Pyruvate <=> (S)-2-Acetolactate. (S)-2-Acetolactate + CO2 <=> 2 Pyruvate (R00226, EC 2.2.1.6). Catalysed by acetolactate synthase I/II/III large subunit: B1917_1457, ilvG (B1917_1460), ilvG (B1917_1654), ilvI (B1917_2955), B1917_3026, ilvB (B1917_3039), B1917_3050, B1917_3234, B1917_3600; acetolactate synthase I/III small subunit: ilvH (B1917_2956).
Step 2: (S)-2-Acetolactate <=> 3-Hydroxy-3-methyl-2-oxobutanoic acid (R05071, EC 1.1.1.86). Catalysed by ketol-acid reductoisomerase: ilvC (B1917_2957).
Step 3: 3-Hydroxy-3-methyl-2-oxobutanoic acid => (R)-2,3-Dihydroxy-3-methylbutanoate. (R)-2,3-Dihydroxy-3-methylbutanoate + NADP+ <=> 3-Hydroxy-3-methyl-2-oxobutanoic acid + NADPH + H+ (R04440, EC 1.1.1.86). Catalysed by ketol-acid reductoisomerase: ilvC.
  Alternative to steps 2-3: (S)-2-Acetolactate => (R)-2,3-Dihydroxy-3-methylbutanoate. (R)-2,3-Dihydroxy-3-methylbutanoate + NADP+ <=> (S)-2-Acetolactate + NADPH + H+ (R04439, EC 1.1.1.86). Catalysed by ketol-acid reductoisomerase: ilvC.
Step 4: (R)-2,3-Dihydroxy-3-methylbutanoate <=> 3-Methyl-2-oxobutanoic acid. (R)-2,3-Dihydroxy-3-methylbutanoate <=> 3-Methyl-2-oxobutanoic acid + H2O (R04441, EC 4.2.1.9). Catalysed by dihydroxy-acid dehydratase: ilvD (B1917_0293), ilvD (B1917_0787).
Step 5: 3-Methyl-2-oxobutanoic acid <=> L-Valine. L-Valine + 2-Oxoglutarate <=> 3-Methyl-2-oxobutanoic acid + L-Glutamate (R01214, EC 2.6.1.42). Catalysed by branched-chain amino acid aminotransferase: ilvE (B1917_3209), B1917_3351.
Step 6: New starting compound: 2-Oxobutanoate <=> (S)-2-Aceto-2-hydroxybutanoate. Pyruvate + 2-Oxobutanoate <=> (S)-2-Aceto-2-hydroxybutanoate + CO2 (R08648, EC 2.2.1.6). Catalysed by acetolactate synthase I/II/III large subunit: B1917_1457, ilvG, ilvI, B1917_3026, ilvB, B1917_3050, B1917_3234, B1917_3600; acetolactate synthase I/III small subunit: ilvH.
Step 7: (S)-2-Aceto-2-hydroxybutanoate <=> (R)-3-Hydroxy-3-methyl-2-oxopentanoate (R05069, EC 1.1.1.86). Catalysed by ketol-acid reductoisomerase: ilvC.
Step 8: (R)-3-Hydroxy-3-methyl-2-oxopentanoate => (R)-2,3-Dihydroxy-3-methylpentanoate. (R)-2,3-Dihydroxy-3-methylpentanoate + NADP+ <=> (R)-3-Hydroxy-3-methyl-2-oxopentanoate + NADPH + H+ (R05068, EC 1.1.1.86). Catalysed by ketol-acid reductoisomerase: ilvC.
Step 9: (R)-2,3-Dihydroxy-3-methylpentanoate <=> (S)-3-Methyl-2-oxopentanoic acid. (R)-2,3-Dihydroxy-3-methylpentanoate <=> (S)-3-Methyl-2-oxopentanoic acid + H2O (R05070, EC 4.2.1.9). Catalysed by dihydroxy-acid dehydratase: ilvD.
Step 10: (S)-3-Methyl-2-oxopentanoic acid <=> L-Isoleucine. L-Isoleucine + 2-Oxoglutarate <=> (S)-3-Methyl-2-oxopentanoic acid + L-Glutamate (R02199, EC 2.6.1.42). Catalysed by branched-chain amino acid aminotransferase: ilvE, B1917_3351.

[De novo purine biosynthesis, PRPP + glutamine => IMP (module M00048, complete in this genome)]
Step 1: 5-Phospho-alpha-D-ribose 1-diphosphate + L-Glutamine <=> 5-Phosphoribosylamine. 5-Phosphoribosylamine + Diphosphate + L-Glutamate <=> L-Glutamine + 5-Phospho-alpha-D-ribose 1-diphosphate + H2O (R01072, EC 2.4.2.14). Catalysed by amidophosphoribosyltransferase: purF (B1917_2444).
Step 2: 5-Phosphoribosylamine <=> 5'-Phosphoribosylglycinamide. ATP + 5-Phosphoribosylamine + Glycine <=> ADP + Orthophosphate + 5'-Phosphoribosylglycinamide (R04144, EC 6.3.4.13). Catalysed by phosphoribosylamine---glycine ligase: purD (B1917_2217).
Step 3: 5'-Phosphoribosylglycinamide <=> 5'-Phosphoribosyl-N-formylglycinamide. Formate + ATP + 5'-Phosphoribosylglycinamide <=> ADP + Orthophosphate + 5'-Phosphoribosyl-N-formylglycinamide (R06974, EC 6.3.1.21). Catalysed by phosphoribosylglycinamide formyltransferase 2: purT (B1917_0487).
Step 4: 5'-Phosphoribosyl-N-formylglycinamide <=> 2-(Formamido)-N1-(5'-phosphoribosyl)acetamidine. ATP + 5'-Phosphoribosyl-N-formylglycinamide + L-Glutamine + H2O <=> ADP + Orthophosphate + 2-(Formamido)-N1-(5'-phosphoribosyl)acetamidine + L-Glutamate (R04463, EC 6.3.5.3). Catalysed by phosphoribosylformylglycinamidine synthase: purL (B1917_1184).
Step 5: 2-(Formamido)-N1-(5'-phosphoribosyl)acetamidine <=> Aminoimidazole ribotide. ATP + 2-(Formamido)-N1-(5'-phosphoribosyl)acetamidine <=> ADP + Orthophosphate + Aminoimidazole ribotide (R04208, EC 6.3.3.1). Catalysed by phosphoribosylformylglycinamidine cyclo-ligase: purM (B1917_0246).
Step 6: Aminoimidazole ribotide <=> 5-Carboxyamino-1-(5-phospho-D-ribosyl)imidazole. ATP + Aminoimidazole ribotide + HCO3- <=> ADP + Orthophosphate + 5-Carboxyamino-1-(5-phospho-D-ribosyl)imidazole (R07404, EC 6.3.4.18). Catalysed by 5-(carboxyamino)imidazole ribonucleotide synthase: purK (B1917_1449).
Step 7: 5-Carboxyamino-1-(5-phospho-D-ribosyl)imidazole <=> 1-(5-Phospho-D-ribosyl)-5-amino-4-imidazolecarboxylate (R07405, EC 5.4.99.18). Catalysed by 5-(carboxyamino)imidazole ribonucleotide mutase: purE (B1917_1448).
Step 8: 1-(5-Phospho-D-ribosyl)-5-amino-4-imidazolecarboxylate <=> 1-(5'-Phosphoribosyl)-5-amino-4-(N-succinocarboxamide)-imidazole. ATP + 1-(5-Phospho-D-ribosyl)-5-amino-4-imidazolecarboxylate + L-Aspartate <=> ADP + Orthophosphate + 1-(5'-Phosphoribosyl)-5-amino-4-(N-succinocarboxamide)-imidazole (R04591, EC 6.3.2.6). Catalysed by phosphoribosylaminoimidazole-succinocarboxamide synthase: hemH (B1917_1443).
Step 9: 1-(5'-Phosphoribosyl)-5-amino-4-(N-succinocarboxamide)-imidazole <=> 1-(5'-Phosphoribosyl)-5-amino-4-imidazolecarboxamide. 1-(5'-Phosphoribosyl)-5-amino-4-(N-succinocarboxamide)-imidazole <=> Fumarate + 1-(5'-Phosphoribosyl)-5-amino-4-imidazolecarboxamide (R04559, EC 4.3.2.2). Catalysed by adenylosuccinate lyase: purB (B1917_0943).
Step 10: 1-(5'-Phosphoribosyl)-5-amino-4-imidazolecarboxamide <=> 1-(5'-Phosphoribosyl)-5-formamido-4-imidazolecarboxamide. 10-Formyltetrahydrofolate + 1-(5'-Phosphoribosyl)-5-amino-4-imidazolecarboxamide <=> Tetrahydrofolate + 1-(5'-Phosphoribosyl)-5-formamido-4-imidazolecarboxamide (R04560, EC 2.1.2.3). Catalysed by phosphoribosylaminoimidazolecarboxamide formyltransferase / IMP cyclohydrolase: purH (B1917_3192).
Step 11: 1-(5'-Phosphoribosyl)-5-formamido-4-imidazolecarboxamide <=> IMP. IMP + H2O <=> 1-(5'-Phosphoribosyl)-5-formamido-4-imidazolecarboxamide (R01127, EC 3.5.4.10). Catalysed by phosphoribosylaminoimidazolecarboxamide formyltransferase / IMP cyclohydrolase: purH.

[Lysine biosynthesis, succinyl-DAP pathway, aspartate => lysine (module M00016, complete in this genome)]
Step 1: L-Aspartate <=> 4-Phospho-L-aspartate. ATP + L-Aspartate <=> ADP + 4-Phospho-L-aspartate (R00480, EC 2.7.2.4). Catalysed by aspartate kinase: ask (B1917_1704).
Step 2: 4-Phospho-L-aspartate <=> L-Aspartate 4-semialdehyde. L-Aspartate 4-semialdehyde + Orthophosphate + NADP+ <=> 4-Phospho-L-aspartate + NADPH + H+ (R02291, EC 1.2.1.11). Catalysed by aspartate-semialdehyde dehydrogenase: asd (B1917_2373).
Step 3: L-Aspartate 4-semialdehyde <=> (2S,4S)-4-Hydroxy-2,3,4,5-tetrahydrodipicolinate. L-Aspartate 4-semialdehyde + Pyruvate <=> (2S,4S)-4-Hydroxy-2,3,4,5-tetrahydrodipicolinate + H2O (R10147, EC 4.3.3.7). Catalysed by 4-hydroxy-tetrahydrodipicolinate synthase: B1917_1198, dapA (B1917_1493), B1917_3412, B1917_3698.
Step 4: (2S,4S)-4-Hydroxy-2,3,4,5-tetrahydrodipicolinate <=> 2,3,4,5-Tetrahydrodipicolinate. 2,3,4,5-Tetrahydrodipicolinate + NAD+ + H2O <=> (2S,4S)-4-Hydroxy-2,3,4,5-tetrahydrodipicolinate + NADH + H+ (R04198, EC 1.17.1.8). Catalysed by 4-hydroxy-tetrahydrodipicolinate reductase: dapB (B1917_1351). Alternatively: 2,3,4,5-Tetrahydrodipicolinate + NADP+ + H2O <=> (2S,4S)-4-Hydroxy-2,3,4,5-tetrahydrodipicolinate + NADPH + H+ (R04199, EC 1.17.1.8). Catalysed by 4-hydroxy-tetrahydrodipicolinate reductase: dapB.
Step 5: 2,3,4,5-Tetrahydrodipicolinate <=> N-Succinyl-2-L-amino-6-oxoheptanedioate. Succinyl-CoA + 2,3,4,5-Tetrahydrodipicolinate + H2O <=> CoA + N-Succinyl-2-L-amino-6-oxoheptanedioate (R04365, EC 2.3.1.117). Catalysed by 2,3,4,5-tetrahydropyridine-2,6-dicarboxylate N-succinyltransferase: dapD (B1917_2070).
Step 6: N-Succinyl-2-L-amino-6-oxoheptanedioate <=> N-Succinyl-LL-2,6-diaminoheptanedioate. N-Succinyl-LL-2,6-diaminoheptanedioate + 2-Oxoglutarate <=> N-Succinyl-2-L-amino-6-oxoheptanedioate + L-Glutamate (R04475, EC 2.6.1.17). Catalysed by acetylornithine/N-succinyldiaminopimelate aminotransferase: argD (B1917_3319), argD (B1917_3584).
Step 7: N-Succinyl-LL-2,6-diaminoheptanedioate <=> LL-2,6-Diaminoheptanedioate. N-Succinyl-LL-2,6-diaminoheptanedioate + H2O <=> Succinate + LL-2,6-Diaminoheptanedioate (R02734, EC 3.5.1.18). Catalysed by succinyl-diaminopimelate desuccinylase: dapE (B1917_2071).
Step 8: LL-2,6-Diaminoheptanedioate <=> meso-2,6-Diaminoheptanedioate (R02735, EC 5.1.1.7). Catalysed by diaminopimelate epimerase: dapF (B1917_0758).
Step 9: meso-2,6-Diaminoheptanedioate <=> L-Lysine. meso-2,6-Diaminoheptanedioate <=> L-Lysine + CO2 (R00451, EC 4.1.1.20). Catalysed by diaminopimelate decarboxylase: lysA (B1917_3664).

[Heme biosynthesis, plants and bacteria, glutamate => heme (module M00121, complete in this genome)]
Step 1: L-Glutamate <=> L-Glutamyl-tRNA(Glu). tRNA(Glu) + L-Glutamate + ATP <=> L-Glutamyl-tRNA(Glu) + Diphosphate + AMP (R05578, EC 6.1.1.17). Catalysed by glutamyl-tRNA synthetase: gltX (B1917_0856).
Step 2: L-Glutamyl-tRNA(Glu) <=> (S)-4-Amino-5-oxopentanoate. L-Glutamyl-tRNA(Glu) + NADPH + H+ <=> (S)-4-Amino-5-oxopentanoate + tRNA(Glu) + NADP+ (R04109, EC 1.2.1.70). Catalysed by glutamyl-tRNA reductase: hemA (B1917_0463).
Step 3: (S)-4-Amino-5-oxopentanoate <=> 5-Aminolevulinate. 5-Aminolevulinate <=> (S)-4-Amino-5-oxopentanoate (R02272, EC 5.4.3.8). Catalysed by glutamate-1-semialdehyde 2,1-aminomutase: hemL (B1917_0317).
Step 4: 5-Aminolevulinate <=> Porphobilinogen. 2 5-Aminolevulinate <=> Porphobilinogen + 2 H2O (R00036, EC 4.2.1.24). Catalysed by porphobilinogen synthase: hemB (B1917_3659).
Step 5: Porphobilinogen <=> Hydroxymethylbilane. 4 Porphobilinogen + H2O <=> Hydroxymethylbilane + 4 Ammonia (R00084, EC 2.5.1.61). Catalysed by hydroxymethylbilane synthase: hemC (B1917_1319).
Step 6: Hydroxymethylbilane <=> Uroporphyrinogen III. Hydroxymethylbilane <=> Uroporphyrinogen III + H2O (R03165, EC 4.2.1.75). Catalysed by uroporphyrinogen-III synthase: B1917_1320.
Step 7: Uroporphyrinogen III <=> Coproporphyrinogen III. Uroporphyrinogen III <=> Coproporphyrinogen III + 4 CO2 (R03197, EC 4.1.1.37). Catalysed by uroporphyrinogen decarboxylase: hemE (B1917_0533).
Step 8: Coproporphyrinogen III <=> Protoporphyrinogen IX. Coproporphyrinogen III + Oxygen <=> Protoporphyrinogen IX + 2 CO2 + 2 H2O (R03220, EC 1.3.3.3). Catalysed by coproporphyrinogen III oxidase: hemF (B1917_2218).
Step 9: Protoporphyrinogen IX <=> Protoporphyrin. Protoporphyrinogen IX + 3 Acceptor <=> Protoporphyrin + 3 Reduced acceptor (R12605, EC 1.3.99.-). Catalysed by protoporphyrinogen IX oxidase: B1917_2283, B1917_3837.
Step 10: Protoporphyrin <=> Heme. Protoporphyrin + Fe2+ <=> Heme + 2 H+ (R00310, EC 4.98.1.1). Catalysed by protoporphyrin/coproporphyrin ferrochelatase: hemH (B1917_1357).

[Pimeloyl-ACP biosynthesis, BioC-BioH pathway, malonyl-ACP => pimeloyl-ACP (module M00572, complete in this genome)]
Step 1: Malonyl-[acyl-carrier protein] <=> Malonyl-[acp] methyl ester. S-Adenosyl-L-methionine + Malonyl-[acyl-carrier protein] <=> S-Adenosyl-L-homocysteine + Malonyl-[acp] methyl ester (R09543, EC 2.1.1.197). Catalysed by malonyl-CoA O-methyltransferase: B1917_3457.
Step 2: Malonyl-[acp] methyl ester <=> 3-Ketoglutaryl-[acp] methyl ester. Malonyl-[acp] methyl ester + Malonyl-[acyl-carrier protein] <=> 3-Ketoglutaryl-[acp] methyl ester + CO2 + Acyl-carrier protein (R10115, EC 2.3.1.179). Catalysed by 3-oxoacyl-[acyl-carrier-protein] synthase II: fabF.
Step 3: 3-Ketoglutaryl-[acp] methyl ester <=> 3-Hydroxyglutaryl-[acp] methyl ester. 3-Ketoglutaryl-[acp] methyl ester + NADPH + H+ <=> 3-Hydroxyglutaryl-[acp] methyl ester + NADP+ (R10116, EC 1.1.1.100). Catalysed by 3-oxoacyl-[acyl-carrier protein] reductase: B1917_0215, B1917_0824, B1917_0958, B1917_1011, fabG, B1917_1590, B1917_1593, B1917_2633, B1917_2715, B1917_2979.
Step 4: 3-Hydroxyglutaryl-[acp] methyl ester <=> Enoylglutaryl-[acp] methyl ester. 3-Hydroxyglutaryl-[acp] methyl ester <=> Enoylglutaryl-[acp] methyl ester + H2O (R10117, EC 4.2.1.59). Catalysed by 3-hydroxyacyl-[acyl-carrier-protein] dehydratase: fabZ.
